A KEGG organism pathway
Organism: Bacillus subtilis subsp. subtilis 6051-HGW (Prokaryotes > Bacteria > Bacilli > Bacillus)
Genes are placed on KEGG's reference pathway by orthology. The organism may not use every step.

[Genes]
* mfd (BSU6051_00550): transcription-repair coupling factor Mfd [K03723; EC 5.6.2.4]
* uvrA (BSU6051_35160): excinuclease ABC subunit [K03701]
* uvrB (BSU6051_35170): excinuclease ABC subunit [K03702]
* uvrC (BSU6051_28490): excinuclease ABC subunit [K03703]

Name of this pathway: Nucleotide excision repair - Bacillus subtilis subsp. subtilis 6051-HGW
KEGG pathway bsh03420
Class: Genetic Information Processing > Replication and repair
